Terpenoid backbone biosynthesis - Acetobacter pasteurianus IFO 3283-22
KEGG pathway apq00900
Organism: Acetobacter pasteurianus IFO 3283-22 (Prokaryotes > Bacteria > Alphaproteobacteria > Acetobacter)
The steps and any description are KEGG's general ones. This genome's genes are matched to them by orthology.
Class: Metabolism > Metabolism of terpenoids and polyketides

C5 isoprenoid biosynthesis, non-mevalonate pathway (module M00096, partly present):
1. D-Glyceraldehyde 3-phosphate + Pyruvate <=> 1-Deoxy-D-xylulose 5-phosphate. Pyruvate + D-Glyceraldehyde 3-phosphate <=> 1-Deoxy-D-xylulose 5-phosphate + CO2 (R05636, EC 2.2.1.7). Catalysed by 1-deoxy-D-xylulose-5-phosphate synthase: APA22_03970, APA22_14940.
2. 1-Deoxy-D-xylulose 5-phosphate => 2-C-Methyl-D-erythritol 4-phosphate. 2-C-Methyl-D-erythritol 4-phosphate + NADP+ <=> 1-Deoxy-D-xylulose 5-phosphate + NADPH + H+ (R05688, EC 1.1.1.267). Catalysed by 1-deoxy-D-xylulose-5-phosphate reductoisomerase: APA22_06540.
3. 2-C-Methyl-D-erythritol 4-phosphate => 4-(Cytidine 5'-diphospho)-2-C-methyl-D-erythritol. 2-C-Methyl-D-erythritol 4-phosphate + CTP <=> 4-(Cytidine 5'-diphospho)-2-C-methyl-D-erythritol + Diphosphate (R05633, EC 2.7.7.60). Catalysed by 2-C-methyl-D-erythritol 4-phosphate cytidylyltransferase / 2-C-methyl-D-erythritol 2,4-cyclodiphosphate synthase: ispDF (APA22_17540).
4. 4-(Cytidine 5'-diphospho)-2-C-methyl-D-erythritol => 2-Phospho-4-(cytidine 5'-diphospho)-2-C-methyl-D-erythritol. 4-(Cytidine 5'-diphospho)-2-C-methyl-D-erythritol + ATP <=> 2-Phospho-4-(cytidine 5'-diphospho)-2-C-methyl-D-erythritol + ADP (R05634, EC 2.7.1.148). Catalysed by 4-diphosphocytidyl-2-C-methyl-D-erythritol kinase: APA22_04030.
5. 2-Phospho-4-(cytidine 5'-diphospho)-2-C-methyl-D-erythritol => 2-C-Methyl-D-erythritol 2,4-cyclodiphosphate. 2-Phospho-4-(cytidine 5'-diphospho)-2-C-methyl-D-erythritol <=> 2-C-Methyl-D-erythritol 2,4-cyclodiphosphate + CMP (R05637, EC 4.6.1.12). Catalysed by 2-C-methyl-D-erythritol 4-phosphate cytidylyltransferase / 2-C-methyl-D-erythritol 2,4-cyclodiphosphate synthase: ispDF.
6. 2-C-Methyl-D-erythritol 2,4-cyclodiphosphate => 1-Hydroxy-2-methyl-2-butenyl 4-diphosphate. 2-C-Methyl-D-erythritol 2,4-cyclodiphosphate + 2 Reduced ferredoxin <=> 1-Hydroxy-2-methyl-2-butenyl 4-diphosphate + H2O + 2 Oxidized ferredoxin (R08689, EC 1.17.7.1). Catalysed by (E)-4-hydroxy-3-methylbut-2-enyl-diphosphate synthase: APA22_11300. Alternatively: 1-Hydroxy-2-methyl-2-butenyl 4-diphosphate + H2O + Oxidized flavodoxin <=> 2-C-Methyl-D-erythritol 2,4-cyclodiphosphate + Reduced flavodoxin (R10859, EC 1.17.7.3). Catalysed by (E)-4-hydroxy-3-methylbut-2-enyl-diphosphate synthase: APA22_11300.
7. 1-Hydroxy-2-methyl-2-butenyl 4-diphosphate => Isopentenyl diphosphate. 1-Hydroxy-2-methyl-2-butenyl 4-diphosphate + 2 Reduced ferredoxin + 2 H+ <=> Isopentenyl diphosphate + 2 Oxidized ferredoxin + H2O (R05884, EC 1.17.7.4). Catalysed by 4-hydroxy-3-methylbut-2-en-1-yl diphosphate reductase: lytB (APA22_19770).
8. Isopentenyl diphosphate <=> Dimethylallyl diphosphate. Reaction R01123. No gene is listed for this step.

C10-C20 isoprenoid biosynthesis, bacteria (module M00364, partly present):
1. Dimethylallyl diphosphate + Isopentenyl diphosphate => Geranyl diphosphate. Dimethylallyl diphosphate + Isopentenyl diphosphate <=> Diphosphate + Geranyl diphosphate (R01658, EC 2.5.1.1). Catalysed by farnesyl diphosphate synthase: APA22_14930.
2. Geranyl diphosphate + Isopentenyl diphosphate => trans,trans-Farnesyl diphosphate. Geranyl diphosphate + Isopentenyl diphosphate <=> Diphosphate + trans,trans-Farnesyl diphosphate (R02003, EC 2.5.1.10). Catalysed by farnesyl diphosphate synthase: APA22_14930.
3. trans,trans-Farnesyl diphosphate + Isopentenyl diphosphate => Geranylgeranyl diphosphate. Reaction R02061. No gene is listed for this step.

Further reactions:
- 1-Hydroxy-2-methyl-2-butenyl 4-diphosphate => Dimethylallyl diphosphate. Dimethylallyl diphosphate + 2 Oxidized ferredoxin + H2O <=> 1-Hydroxy-2-methyl-2-butenyl 4-diphosphate + 2 Reduced ferredoxin + 2 H+ (R08210, EC 1.17.7.4). Catalysed by 4-hydroxy-3-methylbut-2-en-1-yl diphosphate reductase: lytB.
- trans,trans-Farnesyl diphosphate => di-trans,poly-cis-Undecaprenyl diphosphate. trans,trans-Farnesyl diphosphate + 8 Isopentenyl diphosphate <=> di-trans,poly-cis-Undecaprenyl diphosphate + 8 Diphosphate (R06447, EC 2.5.1.31). Catalysed by undecaprenyl diphosphate synthase: APA22_06520.
- trans,trans-Farnesyl diphosphate => all-trans-Octaprenyl diphosphate. trans,trans-Farnesyl diphosphate + 5 Isopentenyl diphosphate <=> all-trans-Octaprenyl diphosphate + 5 Diphosphate (R09248, EC 2.5.1.90). Catalysed by octaprenyl-diphosphate synthase: APA22_10630.
